Glycerophospholipid metabolism in Enterococcus faecium Aus0085
Subsystem of 1305849.3 (emmamglass/PATHGENN), a genome-scale metabolic model of Enterococcus faecium Aus0085. It holds 14 reactions and 13 genes.
The model file names no subsystems; reactions are grouped by the subsystem or pathway that their identifiers have in BiGG, VMH, KEGG or MetaCyc, so a group may be only a fragment of its pathway.
The model names genes by KEGG entries, such as tts:Ththe16_1193. These are probably homologs, not this organism's own genes.

- ps_BS + H+ <=> Phosphatidylethanolamine + CO2 in the cytosol. Phsophatidyl-L-serine carboxy-lyase (EC 4.1.1.65), encoded by tts:Ththe16_1193.
- H2O + Phosphatidylethanolamine <=> H+ + Aminoethanol + 1,2-diacyl-sn-glycerol 3-phosphate in the cytosol. Phosphatidylethanolamine phosphatidohydrolase (EC 3.1.4.4), encoded by hsz:ACP92_12375.
- 1,2-diacyl-sn-glycerol 3-phosphate + CTP <=> PPi + CDP-diacylglycerol in the cytosol. CTP:phosphatidate cytidyltransferase (EC 2.7.7.41), encoded by efau:EFAU085_01747.
- CDP-diacylglycerol + Phosphatidylglycerol <=> Cardiolipin + CMP + H+ in the cytosol. Cdp-Diacylglycerol:Phosphatidylglycerol 3-Phosphatidyltransferase (EC 2.7.8.-), encoded by efc:EFAU004_00382.
- 2 Phosphatidylglycerol <=> Glycerol + Cardiolipin in the cytosol. cardiolipin synthase (EC 2.7.8.-), encoded by efc:EFAU004_01243 or efau:EFAU085_02060.
- Glycerol-3-phosphate + CDP-diacylglycerol <=> CMP + H+ + Phosphatidylglycerophosphate in the cytosol. CDPdiacylglycerol:sn-glycerol-3-phosphate 3-phosphatidyltransferase (EC 2.7.8.5), encoded by efm:M7W_2603.
- Phosphatidylglycerophosphate + H2O <=> Phosphate + Phosphatidylglycerol in the cytosol. Phosphatidylglycerophosphate phosphohydrolase (EC 3.1.3.27), encoded by bcl:ABC3193.
- Lecithin + H2O <=> Choline + H+ + 1,2-diacyl-sn-glycerol 3-phosphate in the cytosol. Phosphatidylcholine phosphatidohydrolase (EC 3.1.4.4), encoded by hsz:ACP92_12375.
- Glycerophosphoethanolamine + H2O => H+ + Glycerol-3-phosphate + Aminoethanol in the cytosol. Glycerophosphodiester phosphodiesterase (Glycerophosphoethanolamine) (EC 3.1.4.2, 3.1.4.46), encoded by efc:EFAU004_01774 or efc:EFAU004_02190.
- Glycerol-3-phosphate + NAD <=> NADH + H+ + Glycerone-phosphate in the cytosol. 1.1.1.8-RXN (EC 1.1.1.94), encoded by efau:EFAU085_02045 or efc:EFAU004_02253.
- NADP + Glycerol-3-phosphate <=> NADPH + H+ + Glycerone-phosphate in the cytosol. Glycerol-3-Phosphate Dehydrogenase (Nad(P)+)-(Nadp) (EC 1.1.1.94), encoded by efau:EFAU085_02045 or efc:EFAU004_02253.
- O2 + Glycerol-3-phosphate => H2O2 + Glycerone-phosphate in the cytosol. Glycerol-3-Phosphate Oxidase (EC 1.1.3.21), encoded by efc:EFAU004_00378.
- CTP + Glycerol-3-phosphate <=> PPi + CDPglycerol in the cytosol. CTP:sn-glycerol-3-phosphate cytidylyltransferase (EC 2.7.7.39), no gene assigned.
- Glycerophosphocholine + H2O => H+ + Glycerol-3-phosphate + Choline in the cytosol. Sn-Glycero-3-Phosphocholine Glycerophosphohydrolase (EC 3.1.4.2, 3.1.4.46), encoded by efc:EFAU004_01774 or efc:EFAU004_02190.

Genes: efc:EFAU004_00382, efau:EFAU085_01747, efau:EFAU085_02045, efc:EFAU004_02253, tts:Ththe16_1193, hsz:ACP92_12375, bcl:ABC3193, efc:EFAU004_01774, efc:EFAU004_02190, efc:EFAU004_01243, efau:EFAU085_02060, efm:M7W_2603, efc:EFAU004_00378